Tetrahydrobiopterin metabolism in Streptococcus mutans TCI 169
Subsystem of AGORA2 Streptococcus mutans TCI 169, a genome-scale metabolic model of Streptococcus mutans TCI 169, version 2.01. It holds 3 reactions and 3 genes.

1. 6, 7-Dihydropteridine Reductase, EC 1.5.1.34
   6,7-dihydrobiopterin + proton + Nicotinamide adenine dinucleotide - reduced => Nicotinamide adenine dinucleotide + 5,6,7,8-tetrahydrobiopterin  (cytosol)
   Genes: K91_RS0105635 or K91_RS0107240

2. GTP Cyclohydrolase I, EC 3.5.4.16
   GTP + Water => 7,8-dihydroneopterin 3-triphosphate(4-) + Formate + proton  (cytosol)
   Genes: K91_RS0104320

3. NADPH:6, 7-Dihydropteridine Oxidoreductase Ec:1.5.1.34
   6,7-dihydrobiopterin + proton + Nicotinamide adenine dinucleotide phosphate - reduced => Nicotinamide adenine dinucleotide phosphate + 5,6,7,8-tetrahydrobiopterin  (cytosol)
   Genes: K91_RS0107240 or K91_RS0105635

Genes: K91_RS0105635, K91_RS0107240, K91_RS0104320